filtered-Reactions.tbl (DriesClose/Validation-PaRMMoSaHN): L-proline degradation I
Organism: an organism or community that the file does not name
6 reactions and 1 gene.

reaction | equation | compartment | EC | gene rule | PMID
L-Glutamate 5-semialdehyde:NAD+ oxidoreductase | H2O + NAD + L-Glutamate5-semialdehyde -> 2 H+ + L-Glutamate + NADH | cytosol | 1.2.1.88, 1.5.1.12 | BCPNCO_18690 | -
(S)-1-pyrroline-5-carboxylate:NAD+ oxidoreductase | 2 H2O + NAD + 1-Pyrroline-5-carboxylate -> H+ + L-Glutamate + NADH | cytosol | 1.2.1.88, 1.5.1.12 | BCPNCO_18690 | -
(S)-1-pyrroline-5-carboxylate:NADP+ oxidoreductase | 2 H2O + NADP + 1-Pyrroline-5-carboxylate -> H+ + L-Glutamate + NADPH | cytosol | 1.2.1.88, 1.5.1.12 | BCPNCO_18690 | -
L-1-Pyrroline-3-hydroxy-5-carboxylate:NAD+ oxidoreductase | 2 H2O + NAD + 3-Hydroxy-L-1-pyrroline-5-carboxylate <-> H+ + NADH + 4-Hydroxy-L-glutamate | cytosol | 1.2.1.88, 1.5.1.12 | BCPNCO_18690 | -
L-1-Pyrroline-3-hydroxy-5-carboxylate:NADP+ oxidoreductase | 2 H2O + NADP + 3-Hydroxy-L-1-pyrroline-5-carboxylate <-> H+ + NADPH + 4-Hydroxy-L-glutamate | cytosol | 1.2.1.88, 1.5.1.12 | BCPNCO_18690 | -
L-erythro-4-Hydroxyglutamate:NAD+ oxidoreductase | 2 H+ + NADH + 4-Hydroxy-L-glutamate <-> H2O + NAD + L-4-Hydroxyglutamatesemialdehyde | cytosol | 1.2.1.88, 1.5.1.12 | BCPNCO_18690 | -